One subsystem of AGORA2 Escherichia coli KTE103, a genome-scale metabolic model of Escherichia coli KTE103, version 2.01: 7 reactions and 6 genes.

reaction | equation | compartment | EC | gene rule | PMID
carbamate hydro-lyase | Cyanate + H2O → Carbamate | cytosol | 4.2.1.104 | A1WQ_RS19470 or WP_000616243.1 | -
carbamate hydro-lyase | Carbamate + 2 H+ ⇌ CO2 + Ammonium | cytosol | 4.2.1.104 | WP_000616243.1 or A1WQ_RS19470 | -
Cyanate C-N-lyase | Cyanate + H+ + Bicarbonate ⇌ Carbamate + CO2 | cytosol | - | WP_000616243.1 or A1WQ_RS19470 | -
NADH:hydroxylamine oxidoreductase | H2O + NAD+ + Ammonium ⇌ 2 H+ + Hydroxylamine + NADH | cytosol | - | WP_000458809.1 or A1WQ_RS16690 | -
nitric oxide dioxygenase | NADH + 2 Nitric oxide + 2 O2 → H+ + NAD+ + 2 Nitrate | cytosol | 1.14.12.17 | 1182702.3.3632_88.peg | -
nitric oxide dioxygenase | NADPH + 2 Nitric oxide + 2 O2 → H+ + NADP+ + 2 Nitrate | cytosol | 1.14.12.17 | 1182702.3.3632_88.peg | -
Ureidoglycolate hydrolase | H2O + 2 H+ + (-)-Ureidoglycolate → CO2 + glyoxylate + 2 Ammonium | cytosol | 3.5.3.19 | A1WQ_RS18690 | -

Subsystem: Nitrogen metabolism